One subsystem of Generated by homology with MetaCyc database (JunGeng/Microbiota-D3), a genome-scale metabolic model of Blautia obeum ATCC 29174: 7 reactions and 6 genes.

1. 2,3-bisphosphoglycerate-independent phosphoglycerate mutase;2,3-bisphosphoglycerate-dependent phosphoglycerate mutase;cofactor-independent phosphoglycerate mutase, EC 5.4.2.12
   2-phospho-D-glycerate ⇌ 3-phospho-D-glycerate  (system)
   Genes: gpmI

2. enolase;phosphoglycerate enolase;phosphopyruvate hydratase, EC 4.2.1.11
   2-phospho-D-glycerate ⇌ phosphoenolpyruvate + H2O  (system)
   Genes: eno or eno

3. pyruvate kinase, EC 2.7.1.40
   ADP + phosphoenolpyruvate + H+ → ATP + pyruvate  (system)
   Genes: pyk

4. transketolase;D-fructose 6-phosphate:D-glyceraldehyde-3-phosphate glycolaldehydetransferase, EC 2.2.1.1
   D-erythrose 4-phosphate + D-xylulose 5-phosphate ⇌ beta-D-fructofuranose 6-phosphate + D-glyceraldehyde 3-phosphate  (system)
   Genes: WP_005422644.1

5. transketolase;sedoheptulose-7-phosphate:D-glyceraldehyde-3-phosphate glycoaldehyde transferase, EC 2.2.1.1
   Sedoheptulose7-phosphate + D-glyceraldehyde 3-phosphate ⇌ ribose-5-phosphate + D-xylulose 5-phosphate  (system)
   Genes: WP_005422644.1

6. ribose-5-phosphate isomerase;ribose-5-phosphate isomerase A;ribose 5-phosphate isomerase, EC 5.3.1.6
   ribose-5-phosphate ⇌ D-ribulose 5-phosphate  (system)
   Genes: rpiB

7. ribulose-phosphate 3-epimerase;ribulose phosphate 3-epimerase;pentose-5-phosphate 3-epimerase, EC 5.1.3.1
   D-ribulose 5-phosphate ⇌ D-xylulose 5-phosphate  (system)
   Genes: rpe

Genes: gpmI, WP_005422644.1, eno, rpe, rpiB, pyk

Subsystem: Rubisco shunt